superpathway of adenosylcobalamin salvage from cobinamide II in an organism or community that the file does not name
Subsystem of output_orthofinder_from_CFT073 (PaulineGHG/aucomana), a genome-scale metabolic model of an organism or community that the file does not name. It holds 3 reactions and 3 genes.

- β-nicotinate D-ribonucleotide + 5,6-dimethylbenzimidazole → α-ribazole 5'-phosphate + nicotinate + H+ in the cytosol. Nicotinate-nucleotide--dimethylbenzimidazole phosphoribosyltransferase, encoded by SF2059.
- adenosylcobinamide-GDP + α-ribazole 5'-phosphate → adenosylcobalamin 5'-phosphate + GMP + H+ in the cytosol. Cobalamin [5'-phosphate] synthase, encoded by SF2060.
- adenosylcobalamin 5'-phosphate + H2O → adenosylcobalamin + phosphate in the cytosol. Alpha-ribazole-5'-phosphate phosphatase, encoded by SF0643.